# Sulfur relay system - Acetobacter pasteurianus IFO 3283-12
KEGG pathway apg04122
Organism: Acetobacter pasteurianus IFO 3283-12 (Prokaryotes > Bacteria > Alphaproteobacteria > Acetobacter)
Projected from a reference pathway through KEGG orthologs, so not all of it need apply to this organism.
Only part of this genome's gene assignments is listed here.
Class: Genetic Information Processing > Folding, sorting and degradation

Interactions and regulation (reference wiring, genes placed by orthology):
  Key: -> activation, -| inhibition, => induced expression, =| repressed expression, --- binding, -+- dissociation, ..> indirect effect, -/- lost interaction, ... state change.
  nifS -> APA12_03780 [TST]/APA12_11940 [TST]
  nifS -> sirA
  MoeD --- APA12_06140 [moeB]
  MoeD -> MoeE
  nifS -> APA12_06140 [moeB]

Genes:
  APA12_25990: tRNA (5-methylaminomethyl-2-thiouridylate)-methyltransferase [K00566; EC 2.8.1.13]
  APA12_03780: thiosulfate sulfurtransferase [K01011; EC 2.8.1.1, 2.8.1.2]
  APA12_11940: thiosulfate sulfurtransferase [K01011; EC 2.8.1.1, 2.8.1.2]
  thiS (APA12_11010): sulfur carrier protein [K03154]
  MoeE (APA12_10890): molybdopterin converting factor large subunit MoeE [K03635; EC 2.8.1.12]
  MoeD (APA12_10880): sulfur-carrier protein [K03636]
  moaC (APA12_12190): molybdopterin biosynthesis protein MoaC [K03637; EC 4.6.1.17]
  APA12_18430: molybdenum cofactor biosynthesis protein B [K03638; EC 2.7.7.75]
  APA12_11190: molybdenum cofactor biosynthesis protein A [K03639; EC 4.1.99.22]
  sirA (APA12_14910): tRNA 2-thiouridine synthesizing protein A [K04085; EC 2.8.1.-]
  nifS (APA12_26010): cysteine desulfurase II NifS [K04487; EC 2.8.1.7]
  nifS (APA12_26020): cysteine desulfurase I NifS [K04487; EC 2.8.1.7]
  APA12_06140: molybdopterin biosynthesis protein MoeB [K21029; EC 2.7.7.80]
